Path2Models BMID000000142434: Terpenoid backbone biosynthesis
Organism: Propionibacterium acnes HL096PA1
17 reactions and 12 genes.
The model assigns no subsystems; reactions are grouped by the KEGG pathway of their KEGG reaction, so a group may be only a fragment of its pathway. Arrows are two-way because the pipeline did not curate directions.

1. 1-Deoxy-D-xylulose-5-phosphate pyruvate-lyase (carboxylating) (MNXR1819_i), EC 2.2.1.7
   H(+) + pyruvate + D-glyceraldehyde 3-phosphate ⇌ CO(2) + 1-deoxy-D-xylulose 5-phosphate(2-)  (intracellular)
   Genes: PAGK_1089
   KEGG R05636

2. 1-Deoxy-D-xylulose-5-phosphate isomeroreductase (MNXR1818_i), EC 1.1.1.267
   H(+) + NADPH + 1-deoxy-D-xylulose 5-phosphate(2-) ⇌ 2-C-methyl-D-erythritol 4-phosphate(2-) + NADP(+)  (intracellular)
   Genes: PAGK_0668
   KEGG R05688

3. CTP: 2-C-Methyl-D-erythritol 4-phosphate cytidylyltransferase (MNXR3483_i), EC 2.7.7.60
   H(+) + diphosphate(3-) + 4-CDP-2-C-methyl-D-erythritol(2-) ⇌ H(+) + 2-C-methyl-D-erythritol 4-phosphate(2-) + CTP(3-)  (intracellular)
   Genes: PAGK_0374
   KEGG R05633

4. dimethyallyl diphosphate:NADP+ oxidoreductase (MNXR57608_i), EC 1.17.1.2
   Dimethylallyl diphosphate + H2O + NADP(+) ⇌ H(+) + NADPH + 1-hydroxy-2-methyl-2-(E)-butenyl 4-diphosphate  (intracellular)
   Genes: PAGK_1558
   KEGG R07219

5. (E)-4-hydroxy-3-methylbut-2-en-1-yl-diphosphate:oxidized ferredoxin oxidoreductase (hydrating) (MNXR57061_i), EC 1.17.7.1
   H(+) + 2-C-methyl-D-erythritol 2,4-cyclic diphosphate(2-) + 2 reduced ferredoxin ⇌ 2 oxidized ferredoxin + H2O + 1-hydroxy-2-methyl-2-(E)-butenyl 4-diphosphate  (intracellular)
   Genes: PAGK_0672
   KEGG R08689

6. R08210 (MNXR55241_i), EC 1.17.1.2
   Dimethylallyl diphosphate + H2O + NAD(+) ⇌ H(+) + NADH(2-) + 1-hydroxy-2-methyl-2-(E)-butenyl 4-diphosphate  (intracellular)
   Genes: PAGK_1558
   KEGG R08210

7. isopentenyl-diphosphate:NAD(P)+ oxidoreductase (MNXR57060_i), EC 1.17.1.2
   H2O + NADP(+) + Isopentenyl diphosphate ⇌ H(+) + NADPH + 1-hydroxy-2-methyl-2-(E)-butenyl 4-diphosphate  (intracellular)
   Genes: PAGK_1558
   KEGG R05884

8. isopentenyl-diphosphate:NAD+ oxidoreductase (MNXR55660_i), EC 1.17.1.2
   H2O + NAD(+) + Isopentenyl diphosphate ⇌ H(+) + NADH(2-) + 1-hydroxy-2-methyl-2-(E)-butenyl 4-diphosphate  (intracellular)
   Genes: PAGK_1558
   KEGG R08209

9. ATP:4-(Cytidine 5'-diphospho)-2-C-methyl-D-erythritol 2-phosphotransferase (MNXR1102_i), EC 2.7.1.148
   H(+) + 4-CDP-2-C-methyl-D-erythritol 2-phosphate + ADP ⇌ 4-CDP-2-C-methyl-D-erythritol(2-) + ATP  (intracellular)
   Genes: PAGK_0546
   KEGG R05634

10. 2-Phospho-4-(cytidine 5'-diphospho)-2-C-methyl-D-erythritol CMP-lyase (cyclizing) (MNXR3474_i), EC 4.6.1.12
   4-CDP-2-C-methyl-D-erythritol 2-phosphate ⇌ 2-C-methyl-D-erythritol 2,4-cyclic diphosphate(2-) + CMP  (intracellular)
   Genes: PAGK_0375
   KEGG R05637

11. Isopentenyl-diphosphate delta3-delta2-isomerase (MNXR55657_i), EC 5.3.3.2
   Dimethylallyl diphosphate ⇌ Isopentenyl diphosphate  (intracellular)
   Genes: PAGK_2009
   KEGG R01123

12. GPPSYN-RXN (MNXR55238_i), EC 2.5.1.1, 2.5.1.10, 2.5.1.29
   Dimethylallyl diphosphate + Isopentenyl diphosphate ⇌ Geranyl diphosphate + diphosphate(3-)  (intracellular)
   Genes: PAGK_1395
   KEGG R01658

13. Z-farnesyl diphosphate synthase (MNXR57259_i), EC 2.5.1.68
   3 H(+) + Geranyl diphosphate + Isopentenyl diphosphate ⇌ diphosphate(3-) + (2Z,6E)-Farnesyl diphosphate  (intracellular)
   Genes: PAGK_1566
   KEGG R08528

14. Geranyl-diphosphate:isopentenyl-diphosphate geranyltrans-transferase (MNXR55607_i), EC 2.5.1.1, 2.5.1.10, 2.5.1.29
   Geranyl diphosphate + Isopentenyl diphosphate ⇌ diphosphate(3-) + Farnesyl diphosphate  (intracellular)
   Genes: PAGK_1395
   KEGG R02003

15. (2E,6E)-farnesyl-diphosphate:isopentenyl-diphosphate cistransferase (adding 8 isopentenyl units) (MNXR55990_i), EC 2.5.1.31
   Farnesyl diphosphate + 8 Isopentenyl diphosphate ⇌ 8 diphosphate(3-) + Undecaprenyl diphosphate  (intracellular)
   Genes: PAGK_1213
   KEGG R06447

16. trans,trans-Farnesyl-diphosphate:isopentenyl-diphosphate farnesyltranstransferase (MNXR55435_i), EC 2.5.1.29
   Farnesyl diphosphate + Isopentenyl diphosphate ⇌ diphosphate(3-) + Geranylgeranyl diphosphate  (intracellular)
   Genes: PAGK_1395
   KEGG R02061

17. (2E,6E)-farnesyl-diphosphate:isopentenyl-diphosphate farnesyltranstransferase (adding 4 isopentenyl units) (MNXR57009_i), EC 2.5.1.30
   Farnesyl diphosphate + 4 Isopentenyl diphosphate ⇌ 4 diphosphate(3-) + all-trans-Heptaprenyl diphosphate  (intracellular)
   Genes: PAGK_1836
   KEGG R09247